model_updatedBiggDatabase (BioSystemsUM/bit-analysis): Reactions with no subsystem (part 2 of 4)
Organism: an organism or community that the file does not name
613 reactions and 231 genes.

reaction | equation | compartment | EC | gene rule | PMID
h c+nadph c+uaccg c→nadp c+uamr c | h c H+ + nadph c Nicotinamide adenine dinucleotide phosphate - reduced + uaccg c UDP-N-acetyl-3-O-(1-carboxyvinyl)-D-glucosamine -> uamr c UDP-N-acetylmuramate + nadp c Nicotinamide adenine dinucleotide phosphate | cytosol | 1.3.1.98 | WP_002953570 | -
actACP c+h c+nadph c⇌3haACP c+nadp c | actACP c Acetoacetyl-ACP + h c H+ + nadph c Nicotinamide adenine dinucleotide phosphate - reduced <-> nadp c Nicotinamide adenine dinucleotide phosphate + 3haACP c (3R)-3-Hydroxyacyl-[acyl-carrier protein] | cytosol | 1.1.1.100 | WP_014621930 | -
3haACP c→but2eACP c+h2o c | 3haACP c (3R)-3-Hydroxyacyl-[acyl-carrier protein] -> but2eACP c But-2-enoyl-[acyl-carrier protein] + h2o c H2O H2O | cytosol | 4.2.1.58 | WP_011227545 | -
h2o c+nadp c+id3acald c→2.0h c+nadph c+ind3ac c | id3acald c Indole 3 acetaldehyde C10H9NO + nadp c Nicotinamide adenine dinucleotide phosphate + h2o c H2O H2O -> 2 h c H+ + nadph c Nicotinamide adenine dinucleotide phosphate - reduced + ind3ac c Indole 3 acetate C10H8NO2 | cytosol | 1.2.1.5 | WP_014622019 | -
2cpr5p c+h c→3ig3p c+co2 c+h2o c | 2cpr5p c 1-(2-Carboxyphenylamino)-1-deoxy-D-ribulose 5-phosphate + h c H+ -> co2 c CO2 CO2 + 3ig3p c C'-(3-Indolyl)-glycerol 3-phosphate + h2o c H2O H2O | cytosol | 4.1.1.48 | WP_011681454 | -
3ig3p c→g3p c+indole c | 3ig3p c C'-(3-Indolyl)-glycerol 3-phosphate -> g3p c Glyceraldehyde 3-phosphate + indole c Indole | cytosol | 4.1.2.8, 4.2.1.20 | WP_011680963 | -
r5p c+xu5p D c⇌g3p c+s7p c | r5p c Alpha-D-Ribose 5-phosphate + xu5p D c D-Xylulose 5-phosphate <-> g3p c Glyceraldehyde 3-phosphate + s7p c Sedoheptulose 7-phosphate | cytosol | 2.2.1.1 | WP_014608000 | -
dhap c⇌g3p c | dhap c Dihydroxyacetone phosphate <-> g3p c Glyceraldehyde 3-phosphate | cytosol | 5.3.1.1 | WP_011680952 | -
g3p c+s7p c⇌e4p c+f6p c | g3p c Glyceraldehyde 3-phosphate + s7p c Sedoheptulose 7-phosphate <-> f6p c D-Fructose 6-phosphate + e4p c D-Erythrose 4-phosphate | cytosol | 2.2.1.2 | - | -
s17bp c⇌dhap c+e4p c | s17bp c Sedoheptulose 1,7-bisphosphate <-> dhap c Dihydroxyacetone phosphate + e4p c D-Erythrose 4-phosphate | cytosol | 4.1.2.13 | WP_002952222 | -
fdp c⇌dhap c+g3p c | fdp c D-Fructose 1,6-bisphosphate <-> g3p c Glyceraldehyde 3-phosphate + dhap c Dihydroxyacetone phosphate | cytosol | 4.1.2.13 | WP_002952222 | -
e4p c+xu5p D c⇌f6p c+g3p c | xu5p D c D-Xylulose 5-phosphate + e4p c D-Erythrose 4-phosphate <-> g3p c Glyceraldehyde 3-phosphate + f6p c D-Fructose 6-phosphate | cytosol | 2.2.1.1 | WP_014608000 | -
f6p c+gln L c→gam6p c+glu L c | f6p c D-Fructose 6-phosphate + gln L c L-Glutamine -> gam6p c D-Glucosamine 6-phosphate + glu L c L-Glutamate | cytosol | 2.6.1.16 | WP_011226616 | -
gam1p c⇌gam6p c | gam1p c D-Glucosamine 1-phosphate <-> gam6p c D-Glucosamine 6-phosphate | cytosol | 5.4.2.10 | WP_014621124 | -
atp c+glu L c+nh4 c→adp c+gln L c+h c+pi c | glu L c L-Glutamate + atp c ATP C10H12N5O13P3 + nh4 c Ammonium -> pi c Phosphate + adp c ADP C10H12N5O10P2 + h c H+ + gln L c L-Glutamine | cytosol | 6.3.1.2 | WP_002951878 | -
gln L c+h2o c+prpp c→glu L c+ppi c+pram c | prpp c 5-Phospho-alpha-D-ribose 1-diphosphate + h2o c H2O H2O + gln L c L-Glutamine -> glu L c L-Glutamate + ppi c Diphosphate + pram c 5-Phospho-beta-D-ribosylamine | cytosol | 2.4.2.14 | WP_011225269 | -
atp c+dhpt c+glu L c→adp c+dhf c+h c+pi c | dhpt c Dihydropteroate + glu L c L-Glutamate + atp c ATP C10H12N5O13P3 -> pi c Phosphate + adp c ADP C10H12N5O10P2 + h c H+ + dhf c 7,8-Dihydrofolate | cytosol | 6.3.2.17, 6.3.2.12 | WP_011680748 or WP_002944491 | -
dhf c+h c+nadph c⇌nadp c+thf c | h c H+ + nadph c Nicotinamide adenine dinucleotide phosphate - reduced + dhf c 7,8-Dihydrofolate <-> nadp c Nicotinamide adenine dinucleotide phosphate + thf c 5,6,7,8-Tetrahydrofolate | cytosol | 1.5.1.3 | - | -
3ooctdACP c+h c+nadph c⇌3hoctaACP c+nadp c | h c H+ + nadph c Nicotinamide adenine dinucleotide phosphate - reduced + 3ooctdACP c 3-Oxooctadecanoyl-[acyl-carrier protein] <-> 3hoctaACP c (R)-3-Hydroxyoctadecanoyl-[acyl-carrier protein] + nadp c Nicotinamide adenine dinucleotide phosphate | cytosol | 1.1.1.100 | WP_014621930 | -
3hoctaACP c→h2o c+toctd2eACP c | 3hoctaACP c (R)-3-Hydroxyoctadecanoyl-[acyl-carrier protein] -> toctd2eACP c Trans-octadec-2-enoyl-[acyl-carrier protein] + h2o c H2O H2O | cytosol | 4.2.1.61 | WP_011227545 | -
h c+nadh c+toctd2eACP c→nad c+ocdcaACP c | h c H+ + nadh c Nicotinamide adenine dinucleotide - reduced + toctd2eACP c Trans-octadec-2-enoyl-[acyl-carrier protein] -> nad c Nicotinamide adenine dinucleotide + ocdcaACP c Octadecanoyl-ACP (n-C18:0ACP) | cytosol | 1.3.1.9 | WP_014621118 | -
btal c+h c+nadh c⇌nad c+1btol c | h c H+ + nadh c Nicotinamide adenine dinucleotide - reduced + btal c Butanal C4H8O <-> nad c Nicotinamide adenine dinucleotide + 1btol c 1-Butanol | cytosol | - | WP_014621930 | -
h2o c+nad c+bamppald c→ala B c+2.0h c+nadh c | bamppald c Beta-Aminopropion aldehyde + nad c Nicotinamide adenine dinucleotide + h2o c H2O H2O -> ala B c Beta-Alanine + 2 h c H+ + nadh c Nicotinamide adenine dinucleotide - reduced | cytosol | - | WP_014622019 | -
ala B c+atp c+pant R c→amp c+h c+pnto R c+ppi c | ala B c Beta-Alanine + pant R c (R)-Pantoate + atp c ATP C10H12N5O13P3 -> amp c AMP C10H12N5O7P + h c H+ + pnto R c (R)-Pantothenate + ppi c Diphosphate | cytosol | 6.3.2.1 | - | -
dhor S c+h2o c⇌cbasp c+h c | dhor S c (S)-Dihydroorotate + h2o c H2O H2O <-> h c H+ + cbasp c N-Carbamoyl-L-aspartate | cytosol | 3.5.2.3 | WP_011681559 | -
aps c+trdrd c⇌amp c+2.0h c+so3 c+trdox c | aps c Adenosine 5'-phosphosulfate + trdrd c Reduced thioredoxin <-> amp c AMP C10H12N5O7P + 2 h c H+ + trdox c Oxidized thioredoxin + so3 c Sulfite | cytosol | 1.8.4.10 | - | -
ctp c+h c+pa120 c→cdpdddecg c+ppi c | h c H+ + ctp c CTP C9H12N3O14P3 + pa120 c 1,2-didodecanoyl-sn-glycerol 3-phosphate -> ppi c Diphosphate + cdpdddecg c CDP-1,2-didodecanoylglycerol | cytosol | 2.7.7.41 | WP_002951727 | -
cdpdddecg c+glyc3p c→cmp c+h c+pgp120 c | glyc3p c Glycerol 3-phosphate + cdpdddecg c CDP-1,2-didodecanoylglycerol -> h c H+ + cmp c CMP C9H12N3O8P + pgp120 c Phosphatidylglycerophosphate (didodecanoyl, n-C12:0) | cytosol | 2.7.8.5 | WP_011226534 | -
h c+pep c+so3 c→slp L c | h c H+ + pep c Phosphoenolpyruvate + so3 c Sulfite -> slp L c L-sulfolactyl phosphate | cytosol | - | - | -
atp c+h c+pan4p c→dpcoa c+ppi c | pan4p c Pantetheine 4'-phosphate + h c H+ + atp c ATP C10H12N5O13P3 -> ppi c Diphosphate + dpcoa c Dephospho-CoA | cytosol | 2.7.7.3 | WP_014621525 | -
dttp c+g1p c+h c→dtdpglu c+ppi c | h c H+ + g1p c D-Glucose 1-phosphate + dttp c DTTP C10H13N2O14P3 -> ppi c Diphosphate + dtdpglu c DTDPglucose | cytosol | 2.7.7.24 | WP_001097579 | -
dtdpglu c→dtdp4d6dg c+h2o c | dtdpglu c DTDPglucose -> dtdp4d6dg c DTDP-4-dehydro-6-deoxy-D-glucose + h2o c H2O H2O | cytosol | 4.2.1.46 | WP_002885820 | -
dtdp4d6dg c→dtdp4d6dm c | dtdp4d6dg c DTDP-4-dehydro-6-deoxy-D-glucose -> dtdp4d6dm c DTDP-4-dehydro-6-deoxy-L-mannose | cytosol | 5.1.3.13 | - | -
dtdp4d6dm c+h c+nadph c→dtdprmn c+nadp c | dtdp4d6dm c DTDP-4-dehydro-6-deoxy-L-mannose + h c H+ + nadph c Nicotinamide adenine dinucleotide phosphate - reduced -> nadp c Nicotinamide adenine dinucleotide phosphate + dtdprmn c DTDP-L-rhamnose | cytosol | 1.1.1.133 | WP_014621361 | -
2.794dtdprmn c+0.265gdpmann c+2.117glc bD c→2.794dtdp c+0.265udp c | 2.117 glc bD c D-Glucose + 2.794 dtdprmn c DTDP-L-rhamnose + 0.265 gdpmann c GDP-D-mannose -> 2.794 dtdp c DTDP C10H13N2O11P2 + 0.265 udp c UDP C9H11N2O12P2 | cytosol | - | - | -
atp c+dtdp c⇌adp c+dttp c | dtdp c DTDP C10H13N2O11P2 + atp c ATP C10H12N5O13P3 <-> adp c ADP C10H12N5O10P2 + dttp c DTTP C10H13N2O14P3 | cytosol | 2.7.4.6 | WP_014621351 | -
4.4atp c+0.987datp c+0.631dctp c+0.631dgtp c+0.987dttp c→4.4adp c+4.4pi c+3.237ppi c | 0.987 datp c DATP C10H12N5O12P3 + 0.631 dctp c DCTP C9H12N3O13P3 + 0.631 dgtp c DGTP C10H12N5O13P3 + 0.987 dttp c DTTP C10H13N2O14P3 + 4.4 atp c ATP C10H12N5O13P3 -> 4.4 pi c Phosphate + 4.4 adp c ADP C10H12N5O10P2 + 3.237 ppi c Diphosphate | cytosol | - | - | -
gsn c+pi c⇌gua c+r1p c | pi c Phosphate + gsn c Guanosine <-> gua c Guanine + r1p c Alpha-D-Ribose 1-phosphate | cytosol | 2.4.2.1, 2.4.2.15 | WP_002953535 | -
gua c+prpp c→gmp c+ppi c | gua c Guanine + prpp c 5-Phospho-alpha-D-ribose 1-diphosphate -> gmp c GMP C10H12N5O8P + ppi c Diphosphate | cytosol | 2.4.2.7, 2.4.2.8, 2.4.2.22 | WP_011681301 | -
atp c+gmp c⇌adp c+gdp c | gmp c GMP C10H12N5O8P + atp c ATP C10H12N5O13P3 <-> adp c ADP C10H12N5O10P2 + gdp c GDP C10H12N5O11P2 | cytosol | 2.7.4.8 | WP_002950172 | -
datp c+gmp c⇌dadp c+gdp c | gmp c GMP C10H12N5O8P + datp c DATP C10H12N5O12P3 <-> gdp c GDP C10H12N5O11P2 + dadp c DADP C10H12N5O9P2 | cytosol | 2.7.4.8 | WP_002950172 | -
atp c+dadp c⇌adp c+datp c | dadp c DADP C10H12N5O9P2 + atp c ATP C10H12N5O13P3 <-> adp c ADP C10H12N5O10P2 + datp c DATP C10H12N5O12P3 | cytosol | 2.7.4.6 | WP_014621351 | -
damp c+datp c⇌2.0dadp c | datp c DATP C10H12N5O12P3 + damp c DAMP C10H12N5O6P <-> 2 dadp c DADP C10H12N5O9P2 | cytosol | - | WP_002948103 | -
atp c+damp c⇌adp c+dadp c | damp c DAMP C10H12N5O6P + atp c ATP C10H12N5O13P3 <-> adp c ADP C10H12N5O10P2 + dadp c DADP C10H12N5O9P2 | cytosol | 2.7.4.3, 2.7.4.11, 2.7.4.13 | WP_002948103 | -
dgsn c+pi c⇌2dr1p c+gua c | pi c Phosphate + dgsn c Deoxyguanosine <-> gua c Guanine + 2dr1p c 2-Deoxy-D-ribose 1-phosphate | cytosol | 2.4.2.1, 2.4.2.4 | WP_002953535 | -
pi c+thymd c⇌2dr1p c+thym c | pi c Phosphate + thymd c Thymidine C10H14N2O5 <-> thym c Thymine C5H6N2O2 + 2dr1p c 2-Deoxy-D-ribose 1-phosphate | cytosol | 2.4.2.2, 2.4.2.4 | - | -
din c+pi c⇌2dr1p c+hxan c | pi c Phosphate + din c Deoxyinosine <-> 2dr1p c 2-Deoxy-D-ribose 1-phosphate + hxan c Hypoxanthine | cytosol | 2.4.2.1, 2.4.2.4 | WP_002953535 | -
pi c+xtsn c⇌r1p c+xan c | pi c Phosphate + xtsn c Xanthosine <-> r1p c Alpha-D-Ribose 1-phosphate + xan c Xanthine | cytosol | 2.4.2.1 | WP_002953535 | -
pi c+rnam c⇌h c+ncam c+r1p c | pi c Phosphate + rnam c N Ribosylnicotinamide C11H15N2O5 <-> ncam c Nicotinamide + h c H+ + r1p c Alpha-D-Ribose 1-phosphate | cytosol | 2.4.2.1 | WP_002953535 | -
h c+sf430a c→h2o c+f430 c | h c H+ + sf430a c 15,17-seco-F430-17-acid -> f430 c Coenzyme F430 + h2o c H2O H2O | cytosol | - | - | -
mal L c+nadp c⇌h c+nadph c+oaa c | nadp c Nicotinamide adenine dinucleotide phosphate + mal L c L-Malate <-> h c H+ + nadph c Nicotinamide adenine dinucleotide phosphate - reduced + oaa c Oxaloacetate | cytosol | 1.1.1.299, 1.1.1.82 | WP_014621062 | -
1pyr5c c+2.0h c+nadph c→nadp c+pro L c | 2 h c H+ + nadph c Nicotinamide adenine dinucleotide phosphate - reduced + 1pyr5c c 1-Pyrroline-5-carboxylate -> pro L c L-Proline + nadp c Nicotinamide adenine dinucleotide phosphate | cytosol | 1.5.1.2 | WP_011681731 | -
nadp c+sl L c⇌h c+nadph c+3spyr c | nadp c Nicotinamide adenine dinucleotide phosphate + sl L c Sl L c <-> h c H+ + nadph c Nicotinamide adenine dinucleotide phosphate - reduced + 3spyr c 3-Sulfopyruvate | cytosol | 1.1.1.272 | WP_014621062 | -
h c+nadh c+3spyr c→nad c+sl L c | h c H+ + nadh c Nicotinamide adenine dinucleotide - reduced + 3spyr c 3-Sulfopyruvate -> nad c Nicotinamide adenine dinucleotide + sl L c Sl L c | cytosol | 1.1.1.310 | WP_014621062 | -
glyald c+h2o c+nad c⇌glyc R c+2.0h c+nadh c | glyald c D-Glyceraldehyde + nad c Nicotinamide adenine dinucleotide + h2o c H2O H2O <-> 2 h c H+ + nadh c Nicotinamide adenine dinucleotide - reduced + glyc R c (R)-Glycerate | cytosol | 1.2.1.3 | WP_014622019 | -
atp c+fmn c+h c→fad c+ppi c | h c H+ + fmn c FMN C17H19N4O9P + atp c ATP C10H12N5O13P3 -> fad c Flavin adenine dinucleotide oxidized + ppi c Diphosphate | cytosol | 2.7.7.2 | WP_002949561 | -
fad c+ppcoa c⇌fadh2 c+prpncoa c | fad c Flavin adenine dinucleotide oxidized + ppcoa c Propanoyl-CoA <-> fadh2 c Flavin adenine dinucleotide reduced + prpncoa c Propenoyl-CoA | cytosol | - | WP_014622019 | -
3hpcoa c⇌h2o c+prpncoa c | 3hpcoa c 3-Hydroxypropionyl-CoA <-> prpncoa c Propenoyl-CoA + h2o c H2O H2O | cytosol | 4.2.1.17, 4.2.1.116 | WP_014621658 | -
atp c+5.0coa c+4.0fad c+4.0nad c+decacid c→5.0accoa c+amp c+4.0fadh2 c+4.0nadh c+ppi c | 4 fad c Flavin adenine dinucleotide oxidized + 4 nad c Nicotinamide adenine dinucleotide + decacid c Decanoic acid + atp c ATP C10H12N5O13P3 + 5 coa c Coenzyme A -> amp c AMP C10H12N5O7P + 5 accoa c Acetyl-CoA + 4 nadh c Nicotinamide adenine dinucleotide - reduced + ppi c Diphosphate + 4 fadh2 c Flavin adenine dinucleotide reduced | cytosol | - | WP_014621658 | -
2.0accoa c⇌aacoa c+coa c | 2 accoa c Acetyl-CoA <-> aacoa c Acetoacetyl-CoA + coa c Coenzyme A | cytosol | 2.3.1.9 | - | -
aacoa c+h c+nadh c⇌3hbcoa c+nad c | h c H+ + nadh c Nicotinamide adenine dinucleotide - reduced + aacoa c Acetoacetyl-CoA <-> 3hbcoa c (S)-3-Hydroxybutanoyl-CoA + nad c Nicotinamide adenine dinucleotide | cytosol | 1.1.1.35 | WP_014621930 | -
3hbcoa c⇌b2coa c+h2o c | 3hbcoa c (S)-3-Hydroxybutanoyl-CoA <-> b2coa c Crotonoyl-CoA + h2o c H2O H2O | cytosol | 4.2.1.150, 4.2.1.17, 4.2.1.55 | - | -
3hbcoa R c⇌b2coa c+h2o c | 3hbcoa R c (R)-3-Hydroxybutyryl-CoA <-> b2coa c Crotonoyl-CoA + h2o c H2O H2O | cytosol | 4.2.1.55 | WP_011680651 or WP_004197296 or WP_014621367 | -
h2o c+nad c+n4abutn c→2.0h c+nadh c+4aabutn c | n4abutn c N4 Acetylaminobutanal C6H11NO2 + nad c Nicotinamide adenine dinucleotide + h2o c H2O H2O -> 2 h c H+ + nadh c Nicotinamide adenine dinucleotide - reduced + 4aabutn c 4 Acetamidobutanoate C6H10NO3 | cytosol | 1.2.1.3 | WP_014622019 | -
ctp c+h c+pa181 c→cdpdodec11eg c+ppi c | pa181 c 1,2-dioctadec-11-enoyl-sn-glycerol 3-phosphate + h c H+ + ctp c CTP C9H12N3O14P3 -> ppi c Diphosphate + cdpdodec11eg c CDP-1,2-dioctadec-11-enoylglycerol | cytosol | 2.7.7.41 | WP_002951727 | -
cdpdodec11eg c+glyc3p c→cmp c+h c+pgp181 c | glyc3p c Glycerol 3-phosphate + cdpdodec11eg c CDP-1,2-dioctadec-11-enoylglycerol -> pgp181 c Phosphatidylglycerophosphate (dioctadec-11-enoyl, n-C18:1) + h c H+ + cmp c CMP C9H12N3O8P | cytosol | 2.7.8.5 | WP_011226534 | -
atp c+r5p c⇌amp c+h c+prpp c | r5p c Alpha-D-Ribose 5-phosphate + atp c ATP C10H12N5O13P3 <-> amp c AMP C10H12N5O7P + h c H+ + prpp c 5-Phospho-alpha-D-ribose 1-diphosphate | cytosol | 2.7.6.1 | WP_106693466 or WP_011680761 | -
h c+oxa c→co2 c+for c | oxa c Oxalate + h c H+ -> for c Formate + co2 c CO2 CO2 | cytosol | 4.1.1.2 | - | -
2obut c+coa c⇌for c+2.0ppcoa c | 2obut c 2-Oxobutanoate + coa c Coenzyme A <-> for c Formate + 2 ppcoa c Propanoyl-CoA | cytosol | - | - | -
h2o c+oaa c+ppcoa c→2mcit c+coa c+h c | oaa c Oxaloacetate + ppcoa c Propanoyl-CoA + h2o c H2O H2O -> h c H+ + 2mcit c 2-Methylcitrate + coa c Coenzyme A | cytosol | 2.3.3.5 | WP_014607923 | -
2mcit c→micit c | 2mcit c 2-Methylcitrate -> micit c Methylisocitrate | cytosol | - | - | -
ala L c+h c+pmcoa c⇌8aonn c+co2 c+coa c | pmcoa c Pimeloyl-CoA + h c H+ + ala L c L-Alanine <-> 8aonn c 8-Amino-7-oxononanoate + co2 c CO2 CO2 + coa c Coenzyme A | cytosol | 2.3.1.47 | WP_011226702 | -
8aonn c+amet c⇌amob c+dann c | 8aonn c 8-Amino-7-oxononanoate + amet c S-Adenosyl-L-methionine <-> dann c 7,8-Diaminononanoate + amob c S-Adenosyl-4-methylthio-2-oxobutanoate | cytosol | 2.6.1.62 | WP_014621363 | -
atp c+co2 c+dann c→adp c+dtbt c+3.0h c+pi c | dann c 7,8-Diaminononanoate + co2 c CO2 CO2 + atp c ATP C10H12N5O13P3 -> pi c Phosphate + adp c ADP C10H12N5O10P2 + 3 h c H+ + dtbt c Dethiobiotin | cytosol | 6.3.3.3 | - | -
h c+2.0pyr c→alac S c+co2 c | h c H+ + 2 pyr c Pyruvate -> co2 c CO2 CO2 + alac S c (S)-2-Acetolactate | cytosol | 2.2.1.6 | (WP_011680651 and WP_004197296 and WP_014621367) or WP_011680651 or WP_004197296 | -
alac S c+h c→co2 c+actn R c | h c H+ + alac S c (S)-2-Acetolactate -> actn R c R Acetoin C4H8O2 + co2 c CO2 CO2 | cytosol | 4.1.1.5 | WP_011680955 | -
nad c+actn R c→h c+nadh c+diact c | actn R c R Acetoin C4H8O2 + nad c Nicotinamide adenine dinucleotide -> diact_c_Diacetyl C4H6O2 + h c H+ + nadh c Nicotinamide adenine dinucleotide - reduced | cytosol | 1.1.1.303 | WP_014621930 | -
gtp c+h c+man1p c→gdpmann c+ppi c | h c H+ + man1p c D-Mannose 1-phosphate + gtp c GTP C10H12N5O14P3 -> ppi c Diphosphate + gdpmann c GDP-D-mannose | cytosol | 2.7.7.13 | - | -
2.0ala D c+atp c⇌adp c+alaala c+h c+pi c | 2 ala D c D-Alanine + atp c ATP C10H12N5O13P3 <-> pi c Phosphate + adp c ADP C10H12N5O10P2 + h c H+ + alaala c D-Alanyl-D-alanine | cytosol | 6.3.2.4 | WP_011226127 | -
alaala c+atp c+ugmd c→adp c+h c+pi c+ugmda c | alaala c D-Alanyl-D-alanine + ugmd c UDP-N-acetylmuramoyl-L-alanyl-D-gamma-glutamyl-meso-2,6-diaminopimelate + atp c ATP C10H12N5O13P3 -> pi c Phosphate + adp c ADP C10H12N5O10P2 + h c H+ + ugmda c UDP-N-acetylmuramoyl-L-alanyl-D-glutamyl-meso-2,6-diaminopimeloyl-D-alanyl-D-alanine | cytosol | 6.3.2.10 | WP_014621682 | -
2.0h c+nadph c+nh4 c+thdp c→26dap M c+nadp c | 2 h c H+ + nadph c Nicotinamide adenine dinucleotide phosphate - reduced + thdp c 2,3,4,5-Tetrahydrodipicolinate + nh4 c Ammonium -> nadp c Nicotinamide adenine dinucleotide phosphate + 26dap M c Meso-2,6-Diaminoheptanedioate | cytosol | - | - | -
26dap M c+atp c+uamag c→adp c+h c+pi c+ugmd c | 26dap M c Meso-2,6-Diaminoheptanedioate + atp c ATP C10H12N5O13P3 + uamag c UDP-N-acetylmuramoyl-L-alanyl-D-glutamate -> pi c Phosphate + adp c ADP C10H12N5O10P2 + h c H+ + ugmd c UDP-N-acetylmuramoyl-L-alanyl-D-gamma-glutamyl-meso-2,6-diaminopimelate | cytosol | 6.3.2.13 | WP_014621370 | -
ctp c+glyc3p c+h c→ppi c+cdpglyc c | h c H+ + glyc3p c Glycerol 3-phosphate + ctp c CTP C9H12N3O14P3 -> cdpglyc c CDPglycerol C12H19N3O13P2 + ppi c Diphosphate | cytosol | 2.7.7.39 | - | -
25.0ala D c+25.0atp c+uacmam c+25.0cdpglyc c→25.0amp c+25.0cmp c+26.0h c+25.0ppi c+udp c+teca CL c | uacmam c UDP-N-acetyl-D-mannosamine + 25 cdpglyc c CDPglycerol C12H19N3O13P2 + 25 ala D c D-Alanine + 25 atp c ATP C10H12N5O13P3 -> 25 amp c AMP C10H12N5O7P + 26 h c H+ + 25 cmp c CMP C9H12N3O8P + teca CL c Glycerol teichoic acid (n=25), unlinked, D-ala (specific CL) + 25 ppi c Diphosphate + udp c UDP C9H11N2O12P2 | cytosol | - | - | -
2.0h c+h2o c+urea c⇌co2 c+2.0nh4 c | 2 h c H+ + urea c Urea CH4N2O + h2o c H2O H2O <-> co2 c CO2 CO2 + 2 nh4 c Ammonium | cytosol | 3.5.1.5 | WP_011681207 and WP_014621827 and WP_014621341 | -
atp c+nh4 c+utp c→adp c+ctp c+2.0h c+pi c | utp c UTP C9H11N2O15P3 + atp c ATP C10H12N5O13P3 + nh4 c Ammonium -> pi c Phosphate + adp c ADP C10H12N5O10P2 + 2 h c H+ + ctp c CTP C9H12N3O14P3 | cytosol | 6.3.4.2 | WP_014621493 | -
ctp c+h c+pa161 c→cdpdhdec9eg c+ppi c | h c H+ + ctp c CTP C9H12N3O14P3 + pa161 c 1,2-dihexadec-9-enoyl-sn-glycerol 3-phosphate -> cdpdhdec9eg c CDP-1,2-dihexadec-9-enoylglycerol + ppi c Diphosphate | cytosol | 2.7.7.41 | WP_002951727 | -
cdpdhdec9eg c+glyc3p c→cmp c+h c+pgp161 c | cdpdhdec9eg c CDP-1,2-dihexadec-9-enoylglycerol + glyc3p c Glycerol 3-phosphate -> h c H+ + cmp c CMP C9H12N3O8P + pgp161 c Phosphatidylglycerophosphate (dihexadec-9-enoyl, n-C16:1) | cytosol | 2.7.8.5 | WP_011226534 | -
h c+malcoa c+nadph c→h2o c+nadp c+3opcoa c | h c H+ + nadph c Nicotinamide adenine dinucleotide phosphate - reduced + malcoa c Malonyl CoA C24H33N7O19P3S -> nadp c Nicotinamide adenine dinucleotide phosphate + 3opcoa c 3-oxopropionyl-CoA + h2o c H2O H2O | cytosol | - | - | -
h c+nadph c+3opcoa c→nadp c+3hpcoa c | h c H+ + nadph c Nicotinamide adenine dinucleotide phosphate - reduced + 3opcoa c 3-oxopropionyl-CoA -> 3hpcoa c 3-Hydroxypropionyl-CoA + nadp c Nicotinamide adenine dinucleotide phosphate | cytosol | - | - | -
1pyr5c c+2.0h2o c+nadp c→glu L c+h c+nadh c | nadp c Nicotinamide adenine dinucleotide phosphate + 1pyr5c c 1-Pyrroline-5-carboxylate + 2 h2o c H2O H2O -> h c H+ + nadh c Nicotinamide adenine dinucleotide - reduced + glu L c L-Glutamate | cytosol | - | - | -
glu L c+ohpb c⇌akg c+phthr c | glu L c L-Glutamate + ohpb c 2-Oxo-3-hydroxy-4-phosphobutanoate <-> akg c 2-Oxoglutarate + phthr c O-Phospho-4-hydroxy-L-threonine | cytosol | 2.6.1.52 | WP_014621959 | -
akg c+e4hglu c→glu L c+4h2oglt c | akg c 2-Oxoglutarate + e4hglu c L erythro 4 Hydroxyglutamate C5H8NO5 -> glu L c L-Glutamate + 4h2oglt c 4 Hydroxy 2 oxoglutarate C5H4O6 | cytosol | 2.6.1.23 | WP_166486011 or WP_014621339 or WP_080998444 or WP_002947786 | -
glu D c⇌glu L c | glu D c D-Glutamate <-> glu L c L-Glutamate | cytosol | 5.1.1.3 | WP_014622006 | -
glu L c+h2o c+nadp c⇌akg c+h c+nadph c+nh4 c | glu L c L-Glutamate + nadp c Nicotinamide adenine dinucleotide phosphate + h2o c H2O H2O <-> akg c 2-Oxoglutarate + h c H+ + nadph c Nicotinamide adenine dinucleotide phosphate - reduced + nh4 c Ammonium | cytosol | 1.4.1.13, 1.4.1.3, 1.4.1.4 | WP_014621977 | -
3sala c+akg c→glu L c+3snpyr c | akg c 2-Oxoglutarate + 3sala c 3-Sulfino-L-alanine -> 3snpyr c 3-Sulfinopyruvate + glu L c L-Glutamate | cytosol | - | WP_166486011 or WP_014621339 or WP_080998444 or WP_002947786 | -
accoa c+glu L c→acglu c+coa c+h c | accoa c Acetyl-CoA + glu L c L-Glutamate -> acglu c N-Acetyl-L-glutamate + h c H+ + coa c Coenzyme A | cytosol | 2.3.1.1 | WP_014607954 | -
acorn c+glu L c⇌acglu c+orn c | glu L c L-Glutamate + acorn c N2-Acetyl-L-ornithine <-> acglu c N-Acetyl-L-glutamate + orn c Ornithine | cytosol | 2.3.1.35 | WP_014607954 | -
cbp c+orn c⇌citr L c+h c+pi c | orn c Ornithine + cbp c Carbamoyl phosphate <-> pi c Phosphate + h c H+ + citr L c L-Citrulline | cytosol | 2.1.3.3 | WP_014608313 | -
asp L c+atp c+citr L c→amp c+argsuc c+h c+ppi c | citr L c L-Citrulline + asp L c L-Aspartate + atp c ATP C10H12N5O13P3 -> amp c AMP C10H12N5O7P + argsuc c N(omega)-(L-Arginino)succinate + h c H+ + ppi c Diphosphate | cytosol | 6.3.4.5 | WP_024704313 | -
argsuc c⇌arg L c+fum c | argsuc c N(omega)-(L-Arginino)succinate <-> arg L c L-Arginine + fum c Fumarate | cytosol | 4.3.2.1 | WP_014621568 | -
arg L c+atp c+trnaarg c→amp c+argtrna c+ppi c | trnaarg c TRNA(Arg) + arg L c L-Arginine + atp c ATP C10H12N5O13P3 -> amp c AMP C10H12N5O7P + argtrna c L-Arginyl-tRNA(Arg) + ppi c Diphosphate | cytosol | 6.1.1.19 | WP_011681062 | -
dcamp c⇌amp c+fum c | dcamp c N6-(1,2-Dicarboxyethyl)-AMP <-> amp c AMP C10H12N5O7P + fum c Fumarate | cytosol | 4.3.2.2 | WP_002952714 | -
25aics c⇌aicar c+fum c | 25aics c (S)-2-[5-Amino-1-(5-phospho-D-ribosyl)imidazole-4-carboxamido]succinate <-> aicar c 5-Amino-1-(5-Phospho-D-ribosyl)imidazole-4-carboxamide + fum c Fumarate | cytosol | 4.3.2.2 | WP_002952714 | -
atp c+btn c+h c→ppi c+btamp c | h c H+ + btn c Biotin + atp c ATP C10H12N5O13P3 -> btamp c Biotinyl 5 AMP C20H27N7O9PS + ppi c Diphosphate | cytosol | 6.3.4.9, 6.3.4.11, 6.3.4.10, 6.3.4.15, 6.2.1.11 | WP_014621634 | -
asp L c+h c→ala B c+co2 c | h c H+ + asp L c L-Aspartate -> ala B c Beta-Alanine + co2 c CO2 CO2 | cytosol | 4.1.1.15, 4.1.1.11 | - | -
akg c+ala B c⇌glu L c+octdp c | akg c 2-Oxoglutarate + ala B c Beta-Alanine <-> glu L c L-Glutamate + octdp c All-trans-Octaprenyl diphosphate | cytosol | - | - | -
acorn c+akg c⇌acg5sa c+glu L c | akg c 2-Oxoglutarate + acorn c N2-Acetyl-L-ornithine <-> glu L c L-Glutamate + acg5sa c N-Acetyl-L-glutamate 5-semialdehyde | cytosol | 2.6.1.11 | WP_014621363 | -
acg5sa c+nadp c+pi c⇌acg5p c+h c+nadph c | pi c Phosphate + nadp c Nicotinamide adenine dinucleotide phosphate + acg5sa c N-Acetyl-L-glutamate 5-semialdehyde <-> acg5p c N-Acetyl-L-glutamyl 5-phosphate + h c H+ + nadph c Nicotinamide adenine dinucleotide phosphate - reduced | cytosol | 1.2.1.38 | WP_011226081 | -
h c+5dpmev c→co2 c+m3hdp c | h c H+ + 5dpmev c R 5 Diphosphomevalonate C6H10O10P2 -> co2 c CO2 CO2 + m3hdp c Methyl-3-hydroxyl diphosphate | cytosol | - | - | -
h c+mthgxl c+nadph c→acetol c+nadp c | mthgxl c Methylglyoxal + h c H+ + nadph c Nicotinamide adenine dinucleotide phosphate - reduced -> nadp c Nicotinamide adenine dinucleotide phosphate + acetol c Acetol cytosol | cytosol | - | WP_014621930 | -
nadp c+sbt6p c→h c+nadph c+srb1p c | nadp c Nicotinamide adenine dinucleotide phosphate + sbt6p c D-Sorbitol 6-phosphate -> h c H+ + nadph c Nicotinamide adenine dinucleotide phosphate - reduced + srb1p_c_Sorbose 1-phosphate | cytosol | - | WP_014621930 | -
h c+ipdp c+nadph c+f420 2 c→dmpp c+nadp c+f420 2h2 c | h c H+ + nadph c Nicotinamide adenine dinucleotide phosphate - reduced + ipdp c Isopentenyl diphosphate + f420 2 c Coenzyme ferredoxin 420-2 (oxidized) -> nadp c Nicotinamide adenine dinucleotide phosphate + dmpp c Dimethylallyl diphosphate + f420 2h2 c Coenzyme ferredoxin 420-2 (reduced) | cytosol | - | WP_014621702 | -
f420 2h2 c+h2mpt c→f420 2 c+h4mpt c | h2mpt c 7,8-dihydromethanopterin + f420 2h2 c Coenzyme ferredoxin 420-2 (reduced) -> h4mpt c 5,6,7,8-tetrahydromethanopterin + f420 2 c Coenzyme ferredoxin 420-2 (oxidized) | cytosol | - | - | -
dhor S c+f420 2 c⇌orot c+f420 2h2 c | dhor S c (S)-Dihydroorotate + f420 2 c Coenzyme ferredoxin 420-2 (oxidized) <-> orot c Orotate C5H3N2O4 + f420 2h2 c Coenzyme ferredoxin 420-2 (reduced) | cytosol | - | WP_014621739 | -
f420 2h2 c+dhrfap c→f420 2 c+dhadrp c | dhrfap c 7,8-dihydropterin-6-ylmethyl-4-(B-D-ribofuranosyl) aminobenzene 5'-phosphate + f420 2h2 c Coenzyme ferredoxin 420-2 (reduced) -> dhadrp c 7,8-dihydropterin-6-ylmethyl-1-(4-aminophenyl)-1-deoxy-D-ribitol 5'-phosphate + f420 2 c Coenzyme ferredoxin 420-2 (oxidized) | cytosol | - | - | -
h2o c+dhadrp c→pi c+dhadr c | dhadrp c 7,8-dihydropterin-6-ylmethyl-1-(4-aminophenyl)-1-deoxy-D-ribitol 5'-phosphate + h2o c H2O H2O -> pi c Phosphate + dhadr c 7,8-dihydropterin-6-ylmethyl-1-(4-aminophenyl)-1-deoxy-D-ribitol | cytosol | - | - | -
prpp c+dhadr c→ppi c+dhadrpr c | prpp c 5-Phospho-alpha-D-ribose 1-diphosphate + dhadr c 7,8-dihydropterin-6-ylmethyl-1-(4-aminophenyl)-1-deoxy-D-ribitol -> ppi c Diphosphate + dhadrpr c 7,8-dihydropterin-6-ylmethyl-1-(4-aminophenyl)-1-deoxy-5-[1-A-D-ribofuranosyl 5'-phosphate]-D-ribitol | cytosol | - | - | -
atp c+dhadrpr c→adp c+dhadrdpr c | dhadrpr c 7,8-dihydropterin-6-ylmethyl-1-(4-aminophenyl)-1-deoxy-5-[1-A-D-ribofuranosyl 5'-phosphate]-D-ribitol + atp c ATP C10H12N5O13P3 -> adp c ADP C10H12N5O10P2 + dhadrdpr c 7,8-dihydropterin-6-ylmethyl-1-(4-aminophenyl)-1-deoxy-5-[1-A-D-ribofuranosyl 5'-diphosphate]-D-ribitol | cytosol | - | - | -
atp c+dhadrdpr c→adp c+dhadrtpr c | dhadrdpr c 7,8-dihydropterin-6-ylmethyl-1-(4-aminophenyl)-1-deoxy-5-[1-A-D-ribofuranosyl 5'-diphosphate]-D-ribitol + atp c ATP C10H12N5O13P3 -> adp c ADP C10H12N5O10P2 + dhadrtpr c 7,8-dihydropterin-6-ylmethyl-1-(4-aminophenyl)-1-deoxy-5-[1-A-D-ribofuranosyl 5'-triphosphate]-D-ribitol | cytosol | - | - | -
S2hglut c+dhadrtpr c→ppi c+dmh2mpt c | dhadrtpr c 7,8-dihydropterin-6-ylmethyl-1-(4-aminophenyl)-1-deoxy-5-[1-A-D-ribofuranosyl 5'-triphosphate]-D-ribitol + S2hglut c (S)-2-Hydroxyglutarate -> dmh2mpt c Didemethylated 7,8-dihydromethanopterin + ppi c Diphosphate | cytosol | - | - | -
amet c+dmh2mpt c→ahcys c+h c+mmh2mpt c | dmh2mpt c Didemethylated 7,8-dihydromethanopterin + amet c S-Adenosyl-L-methionine -> ahcys c S-Adenosyl-L-homocysteine + h c H+ + mmh2mpt c Monomethylated 7,8-dihydromethanoterin | cytosol | - | - | -
ahcys c+h2o c→ade c+rhcys c | ahcys c S-Adenosyl-L-homocysteine + h2o c H2O H2O -> ade c Adenine + rhcys c S-Ribosyl-L-homocysteine | cytosol | 3.2.2.9 | WP_014621699 | -
ade c+prpp c→amp c+ppi c | ade c Adenine + prpp c 5-Phospho-alpha-D-ribose 1-diphosphate -> amp c AMP C10H12N5O7P + ppi c Diphosphate | cytosol | 2.4.2.7, 2.4.2.8 | WP_002948953 or WP_011681301 | -
adn c+pi c⇌ade c+r1p c | pi c Phosphate + adn c Adenosine <-> ade c Adenine + r1p c Alpha-D-Ribose 1-phosphate | cytosol | 2.4.2.1 | WP_002953535 | -
r1p c⇌r5p c | r1p c Alpha-D-Ribose 1-phosphate <-> r5p c Alpha-D-Ribose 5-phosphate | cytosol | 5.4.2.7, 5.4.2.2 | WP_041828985 | -
r5p c⇌ru5p D c | r5p c Alpha-D-Ribose 5-phosphate <-> ru5p D c D-Ribulose 5-phosphate | cytosol | 5.3.1.6 | WP_014608546 | -
ru5p D c⇌xu5p D c | ru5p D c D-Ribulose 5-phosphate <-> xu5p D c D-Xylulose 5-phosphate | cytosol | 5.1.3.1 | WP_002952954 | -
ahcys c+h c+mhpglu c→amet c+hpglu c | ahcys c S-Adenosyl-L-homocysteine + h c H+ + mhpglu_c_5 Methyltetrahydropteroyltri L glutamate C25H36N8O12 -> hpglu_c_Tetrahydropteroyltri L glutamate C24H34N8O12 + amet c S-Adenosyl-L-methionine | cytosol | - | - | -
2.0amet c+cpppg3 c+2.0nadph c+2.0fdxo 42 c→2.0co2 c+2.0dad 5 c+2.0h c+2.0met L c+2.0nadp c+pppg9 c+2.0fdxr 42 c | 2 nadph c Nicotinamide adenine dinucleotide phosphate - reduced + 2 fdxo 42 c Ferredoxin (oxidized form 4:2) + cpppg3 c Coproporphyrinogen III + 2 amet c S-Adenosyl-L-methionine -> 2 h c H+ + 2 co2 c CO2 CO2 + 2 fdxr 42 c Ferredoxin (reduced form 4:2) + 2 nadp c Nicotinamide adenine dinucleotide phosphate + 2 met L c L-Methionine + 2 dad 5 c 5'-Deoxyadenosine + pppg9 c Protoporphyrinogen IX | cytosol | - | WP_014621268 | -
2dhp c+h c+nadph c→nadp c+pant R c | h c H+ + nadph c Nicotinamide adenine dinucleotide phosphate - reduced + 2dhp c 2-Dehydropantoate -> nadp c Nicotinamide adenine dinucleotide phosphate + pant R c (R)-Pantoate | cytosol | 1.1.1.169 | - | -
h2o c+nadp c+sucsal c→2.0h c+nadph c+succ c | sucsal c Succinic semialdehyde + nadp c Nicotinamide adenine dinucleotide phosphate + h2o c H2O H2O -> 2 h c H+ + nadph c Nicotinamide adenine dinucleotide phosphate - reduced + succ c Succinate | cytosol | 1.2.1.79, 1.2.1.16 | WP_014622019 | -
5fthf c+2.0h c⇌h2o c+methf c | 2 h c H+ + 5fthf c 5-Formyltetrahydrofolate <-> h2o c H2O H2O + methf c 5,10-Methenyltetrahydrofolate | cytosol | - | - | -
mlthf c+nadp c⇌methf c+nadph c | nadp c Nicotinamide adenine dinucleotide phosphate + mlthf c 5,10-Methylenetetrahydrofolate <-> nadph c Nicotinamide adenine dinucleotide phosphate - reduced + methf c 5,10-Methenyltetrahydrofolate | cytosol | 1.5.1.5 | WP_014621642 | -
acACP c+9.0malACP c+18.0nadph c→9.0ACP c+9.0co2 c+18.0nadp c+eicacp c | 18 nadph c Nicotinamide adenine dinucleotide phosphate - reduced + 9 malACP c Malonyl-[acyl-carrier protein] + acACP c Acetyl-ACP -> 9 co2 c CO2 CO2 + 9 ACP c Acyl carrier protein + 18 nadp c Nicotinamide adenine dinucleotide phosphate + eicacp c Eicosanoyl-ACP | cytosol | - | WP_014621930 | -
nadph c+o2 c+hgentis c⇌co2 c+nadp c+genald c | nadph c Nicotinamide adenine dinucleotide phosphate - reduced + hgentis c Homogentisate C8H7O4 + o2 c O2 O2 <-> co2 c CO2 CO2 + nadp c Nicotinamide adenine dinucleotide phosphate + genald c Genald | cytosol | - | - | -
icit c+nadp c⇌akg c+co2 c+nadph c | icit c Isocitrate + nadp c Nicotinamide adenine dinucleotide phosphate <-> akg c 2-Oxoglutarate + nadph c Nicotinamide adenine dinucleotide phosphate - reduced + co2 c CO2 CO2 | cytosol | 1.1.1.42 | WP_014622016 or WP_002947785 | -
akg c+sucorn c→glu L c+sucgsa c | akg c 2-Oxoglutarate + sucorn c N2-Succinyl-L-ornithine -> glu L c L-Glutamate + sucgsa c N2-Succinyl-L-glutamate 5-semialdehyde | cytosol | 2.6.1.81 | WP_014621363 | -
atp c+glu L c+thf c⇌adp c+h c+pi c+thfglu c | glu L c L-Glutamate + thf c 5,6,7,8-Tetrahydrofolate + atp c ATP C10H12N5O13P3 <-> pi c Phosphate + adp c ADP C10H12N5O10P2 + h c H+ + thfglu c Tetrahydrofolyl Glu 2 C24H27N8O9 | cytosol | 6.3.2.17 | WP_011680748 or WP_002944491 | -
h c+nadph c+copre6 c→nadp c+codhpre6 c | h c H+ + nadph c Nicotinamide adenine dinucleotide phosphate - reduced + copre6 c Cobalt-precorrin 6 -> nadp c Nicotinamide adenine dinucleotide phosphate + codhpre6 c Cobalt-dihydro-precorrin 6 | cytosol | 1.3.1.54 | - | -
aspsa c+nadp c+pi c⇌4pasp c+h c+nadph c | pi c Phosphate + nadp c Nicotinamide adenine dinucleotide phosphate + aspsa c L-Aspartate 4-semialdehyde <-> 4pasp c 4-Phospho-L-aspartate + h c H+ + nadph c Nicotinamide adenine dinucleotide phosphate - reduced | cytosol | 1.2.1.11 | WP_014608758 | -
asp L c+atp c⇌4pasp c+adp c | asp L c L-Aspartate + atp c ATP C10H12N5O13P3 <-> 4pasp c 4-Phospho-L-aspartate + adp c ADP C10H12N5O10P2 | cytosol | 2.7.2.4 | WP_014621262 | -
atp c+h c+23dpg c→adp c+pi c+cdpg c | h c H+ + 23dpg c 2 3 Disphospho D glycerate C3H3O10P2 + atp c ATP C10H12N5O13P3 -> pi c Phosphate + adp c ADP C10H12N5O10P2 + cdpg c Cyclic 2,3-bisphospho-D-glycerate | cytosol | - | - | -
h2o c+cdpg c→2.0h c+23dpg c | cdpg c Cyclic 2,3-bisphospho-D-glycerate + h2o c H2O H2O -> 2 h c H+ + 23dpg c 2 3 Disphospho D glycerate C3H3O10P2 | cytosol | - | - | -
h2o c+23dpg c→3pg c+pi c | 23dpg c 2 3 Disphospho D glycerate C3H3O10P2 + h2o c H2O H2O -> pi c Phosphate + 3pg c 3-Phospho-D-glycerate | cytosol | - | - | -
3pg c+nad c→3php c+h c+nadh c | nad c Nicotinamide adenine dinucleotide + 3pg c 3-Phospho-D-glycerate -> h c H+ + nadh c Nicotinamide adenine dinucleotide - reduced + 3php c 3-Phosphohydroxypyruvate | cytosol | 1.1.1.95 | WP_014621285 | -
co2 c+h2o c⇌h c+hco3 c | co2 c CO2 CO2 + h2o c H2O H2O <-> h c H+ + hco3 c Bicarbonate | cytosol | 4.2.1.1 | - | -
h c+nadh c+2tcc c→nad c+sec c | h c H+ + nadh c Nicotinamide adenine dinucleotide - reduced + 2tcc c 2-(sulfomethyl)thiazolidine-4-carboxylic acid -> sec c Sulfoethylcysteine + nad c Nicotinamide adenine dinucleotide | cytosol | - | - | -
icit c+nad c→akg c+co2 c+nadh c | icit c Isocitrate + nad c Nicotinamide adenine dinucleotide -> akg c 2-Oxoglutarate + nadh c Nicotinamide adenine dinucleotide - reduced + co2 c CO2 CO2 | cytosol | 1.1.1.41, 1.1.1.286 | WP_014622016 or WP_002947785 | -
4abut c+akg c→glu L c+sucsal c | 4abut c 4-Aminobutanoate + akg c 2-Oxoglutarate -> sucsal c Succinic semialdehyde + glu L c L-Glutamate | cytosol | 2.6.1.19 | WP_014621363 | -
akg c+cys L c⇌glu L c+mercppyr c | akg c 2-Oxoglutarate + cys L c L-Cysteine <-> glu L c L-Glutamate + mercppyr c Mercaptopyruvate | cytosol | 2.6.1.1, 2.6.1.3 | WP_166486011 or WP_014621339 or WP_080998444 or WP_002947786 | -
akg c+trp L c⇌glu L c+indpyr c | akg c 2-Oxoglutarate + trp L c L-Tryptophan <-> indpyr c Indolepyruvate C11H8NO3 + glu L c L-Glutamate | cytosol | 2.6.1.27 | WP_166486011 or WP_014621339 or WP_080998444 or WP_002947786 | -
akg c+ala L c⇌glu L c+pyr c | akg c 2-Oxoglutarate + ala L c L-Alanine <-> glu L c L-Glutamate + pyr c Pyruvate | cytosol | 2.6.1.2 | WP_166486011 or WP_014621339 or WP_080998444 or WP_002947786 | -
glu L c+h2o c+nad c⇌akg c+2.0h c+nadh c+nh3 c | glu L c L-Glutamate + nad c Nicotinamide adenine dinucleotide + h2o c H2O H2O <-> akg c 2-Oxoglutarate + 2 h c H+ + nadh c Nicotinamide adenine dinucleotide - reduced + nh3 c Ammonia | cytosol | 1.4.1.3, 1.4.1.4, 1.4.1.2 | WP_014621977 | -
akg c+2.0h c+24dab c→aspsa c+glu L c | akg c 2-Oxoglutarate + 2 h c H+ + 24dab c L-2,4-Diaminobutanoate -> glu L c L-Glutamate + aspsa c L-Aspartate 4-semialdehyde | cytosol | 2.6.1.76 | WP_014621363 | -
aspsa c+pyr c→23dhdp c+h c+2.0h2o c | aspsa c L-Aspartate 4-semialdehyde + pyr c Pyruvate -> 23dhdp c 2,3-Dihydrodipicolinate + h c H+ + 2 h2o c H2O H2O | cytosol | - | WP_011681525 | -
26dap M c+h c→co2 c+lys L c | h c H+ + 26dap M c Meso-2,6-Diaminoheptanedioate -> co2 c CO2 CO2 + lys L c L-Lysine | cytosol | 4.1.1.20 | WP_014621549 | -
atp c+lys L c+trnalys c→amp c+lystrna c+ppi c | trnalys c TRNA(Lys) + lys L c L-Lysine + atp c ATP C10H12N5O13P3 -> amp c AMP C10H12N5O7P + ppi c Diphosphate + lystrna c L-Lysine-tRNA (Lys) | cytosol | 6.1.1.6 | WP_014621515 | -
h c+hcys L c+mhpglu c⇌met L c+hpglu c | h c H+ + hcys L c L-Homocysteine + mhpglu_c_5 Methyltetrahydropteroyltri L glutamate C25H36N8O12 <-> hpglu_c_Tetrahydropteroyltri L glutamate C24H34N8O12 + met L c L-Methionine | cytosol | - | WP_011681342 or WP_014621357 | -
atp c+h2o c+met L c→amet c+pi c+ppi c | met L c L-Methionine + atp c ATP C10H12N5O13P3 + h2o c H2O H2O -> pi c Phosphate + ppi c Diphosphate + amet c S-Adenosyl-L-methionine | cytosol | 2.5.1.6 | WP_002262412 | -
2.0amet c+cpppg3 c→2.0co2 c+2.0dad 5 c+2.0met L c+pppg9 c | cpppg3 c Coproporphyrinogen III + 2 amet c S-Adenosyl-L-methionine -> 2 co2 c CO2 CO2 + 2 met L c L-Methionine + 2 dad 5 c 5'-Deoxyadenosine + pppg9 c Protoporphyrinogen IX | cytosol | 1.3.98.3, 1.3.99.22 | WP_014621268 | -